One subsystem of AGORA2 Haemophilus influenzae PittHH, a genome-scale metabolic model of Haemophilus influenzae PittHH, version 2.01: 8 reactions and 9 genes.
Reactions are grouped by the subsystem they have in other AGORA2 strains.

- L-alanine <=> D-alanine in the cytoplasm. Alanine Racemase (EC 5.1.1.1), encoded by 374932.4.1758.peg.
- 2 D-alanine + ATP => ADP + D-Alanyl-D-alanine + H+ + phosphate in the cytoplasm. D-alanine--D-alanine ligase (EC 6.3.2.4), no gene assigned.
- N(omega)-(L-Arginino)succinate <=> L-arginine + Fumarate in the cytoplasm. Argininosuccinate Lyase (EC 4.3.2.1), encoded by 374932.4.1915_25.peg or 374932.4.578_26.peg.
- L-aspartate + ATP + L-citrulline => AMP + N(omega)-(L-Arginino)succinate + H+ + Diphosphate in the cytoplasm. Argininosuccinate Synthase (EC 6.3.4.5), encoded by 374932.4.1787_23.peg.
- L-aspartate + ATP + Ammonium => AMP + L-asparagine + H+ + Diphosphate in the cytoplasm. asparagine synthetase (EC 6.3.1.1), encoded by 374932.4.1328.peg.
- L-asparagine + H2O => L-aspartate + Ammonium in the cytoplasm. L-Asparagine Amidohydrolase / Cyanoamino Acid Metabolism / Nitrogen Metabolism Ec:3.5.1.1 Ec:3.5.1.38, encoded by 374932.4.1643_15.peg.
- L-aspartate => Fumarate + Ammonium in the cytoplasm. L-aspartase (EC 4.3.1.1), encoded by CGSHIHH_RS06260.
- 2-Oxoglutarate + L-aspartate <=> L-glutamate + Oxaloacetate in the cytoplasm. Aspartate Transaminase (EC 2.6.1.1), encoded by 374932.4.1436.peg or 374932.4.388.peg.

Genes: 374932.4.1758.peg, 374932.4.1915_25.peg, 374932.4.578_26.peg, 374932.4.1787_23.peg, 374932.4.1328.peg, CGSHIHH_RS06260, 374932.4.1436.peg, 374932.4.388.peg, 374932.4.1643_15.peg

Subsystem: Alanine and aspartate metabolism